A KEGG organism pathway
Organism: Mycobacterium tuberculosis 7199-99 (Prokaryotes > Bacteria > Actinomycetota > Mycobacterium)
Genes are placed on KEGG's reference pathway by orthology. The organism may not use every step.
Only part of this genome's gene assignments is listed here. (part 1 of 2)

Reaction sequence 1
1) Cob(II)yrinate a,c diamide => Adenosyl cobyrinate a,c diamide. 2 ATP + 2 Cob(II)yrinate a,c diamide + [Reduced NADPH---hemoprotein reductase] <=> 2 Triphosphate + 2 Adenosyl cobyrinate a,c diamide + [Oxidized NADPH---hemoprotein reductase] (R12184, EC 2.5.1.17). Catalysed by cob(I)alamin adenosyltransferase: MT7199_1344; cob(I)alamin adenosyltransferase: MT7199_2881.
2) Adenosyl cobyrinate a,c diamide => Adenosyl cobyrinate hexaamide. Adenosyl cobyrinate a,c diamide + 4 L-Glutamine + 4 ATP + 4 H2O <=> Adenosyl cobyrinate hexaamide + 4 L-Glutamate + 4 Orthophosphate + 4 ADP (R05225, EC 6.3.5.10). Catalysed by adenosylcobyric acid synthase: MT7199_0260.
3) Adenosyl cobyrinate hexaamide => Adenosyl cobinamide. ATP + Adenosyl cobyrinate hexaamide + (R)-1-Aminopropan-2-ol <=> ADP + Orthophosphate + Adenosyl cobinamide (R07302, EC 6.3.1.10). Catalysed by adenosylcobinamide-phosphate synthase: MT7199_2268.
4) Adenosyl cobinamide => Adenosyl cobinamide phosphate. Adenosyl cobinamide + ATP <=> Adenosyl cobinamide phosphate + ADP (R05221, EC 2.7.1.156). Catalysed by adenosylcobinamide kinase / adenosylcobinamide-phosphate guanylyltransferase: MT7199_0259. Alternatively: Adenosyl cobinamide + GTP <=> Adenosyl cobinamide phosphate + GDP (R06558, EC 2.7.1.156). Catalysed by adenosylcobinamide kinase / adenosylcobinamide-phosphate guanylyltransferase: MT7199_0259.
* Alternative to steps 3-4: Adenosyl cobyrinate hexaamide => Adenosyl cobinamide phosphate. Adenosyl cobyrinate hexaamide + D-1-Aminopropan-2-ol O-phosphate + ATP <=> Adenosyl cobinamide phosphate + ADP + Orthophosphate (R06529, EC 6.3.1.10). Catalysed by adenosylcobinamide-phosphate synthase: MT7199_2268.
5) Adenosyl cobinamide phosphate => Adenosine-GDP-cobinamide. Adenosyl cobinamide phosphate + GTP <=> Adenosine-GDP-cobinamide + Diphosphate (R05222, EC 2.7.7.62). Catalysed by adenosylcobinamide kinase / adenosylcobinamide-phosphate guanylyltransferase: MT7199_0259.
6) New starting compound: Dimethylbenzimidazole => N1-(5-Phospho-alpha-D-ribosyl)-5,6-dimethylbenzimidazole. Nicotinate D-ribonucleotide + Dimethylbenzimidazole <=> Nicotinate + N1-(5-Phospho-alpha-D-ribosyl)-5,6-dimethylbenzimidazole + H+ (R04148, EC 2.4.2.21). Catalysed by nicotinate-nucleotide--dimethylbenzimidazole phosphoribosyltransferase: MT7199_2237.
7) N1-(5-Phospho-alpha-D-ribosyl)-5,6-dimethylbenzimidazole => alpha-Ribazole. N1-(5-Phospho-alpha-D-ribosyl)-5,6-dimethylbenzimidazole + H2O <=> alpha-Ribazole + Orthophosphate (R04594, EC 3.1.3.73). Catalysed by ribonuclease H / adenosylcobalamin/alpha-ribazole phosphatase: MT7199_2259.
8) Adenosine-GDP-cobinamide + alpha-Ribazole => Cobamide coenzyme. Cobamide coenzyme + GMP <=> Adenosine-GDP-cobinamide + alpha-Ribazole (R05223, EC 2.7.8.26). Catalysed by adenosylcobinamide-GDP ribazoletransferase: MT7199_2238.

Reaction sequence 2
1) L-Glutamyl-tRNA(Glu) => (S)-4-Amino-5-oxopentanoate. L-Glutamyl-tRNA(Glu) + NADPH + H+ <=> (S)-4-Amino-5-oxopentanoate + tRNA(Glu) + NADP+ (R04109, EC 1.2.1.70). Catalysed by glutamyl-tRNA reductase: MT7199_0523.
2) (S)-4-Amino-5-oxopentanoate => 5-Aminolevulinate. 5-Aminolevulinate <=> (S)-4-Amino-5-oxopentanoate (R02272, EC 5.4.3.8). Catalysed by glutamate-1-semialdehyde 2,1-aminomutase: MT7199_0538.
3) 5-Aminolevulinate => Porphobilinogen. 2 5-Aminolevulinate <=> Porphobilinogen + 2 H2O (R00036, EC 4.2.1.24). Catalysed by porphobilinogen synthase: MT7199_0526.
4) Porphobilinogen => Hydroxymethylbilane. 4 Porphobilinogen + H2O <=> Hydroxymethylbilane + 4 Ammonia (R00084, EC 2.5.1.61). Catalysed by hydroxymethylbilane synthase: MT7199_0524.
5) Hydroxymethylbilane => Uroporphyrinogen III. Hydroxymethylbilane <=> Uroporphyrinogen III + H2O (R03165, EC 4.2.1.75). Catalysed by uroporphyrinogen-III synthase: MT7199_0265; uroporphyrinogen III methyltransferase / synthase: MT7199_0525.
6) Uroporphyrinogen III => Coproporphyrinogen III. Uroporphyrinogen III <=> Coproporphyrinogen III + 4 CO2 (R03197, EC 4.1.1.37). Catalysed by uroporphyrinogen decarboxylase: MT7199_2710.
7) Coproporphyrinogen III => Coproporphyrin III. Coproporphyrinogen III + 3 Oxygen <=> Coproporphyrin III + 3 Hydrogen peroxide (R04178, EC 1.3.3.15). Catalysed by protoporphyrinogen/coproporphyrinogen III oxidase: MT7199_2709.
8) Coproporphyrin III => Fe-coproporphyrin III. Fe-coproporphyrin III + 2 H+ <=> Coproporphyrin III + Fe2+ (R11329, EC 4.99.1.9). Catalysed by protoporphyrin/coproporphyrin ferrochelatase: MT7199_1517.
9) Fe-coproporphyrin III => Heme. Fe-coproporphyrin III + 2 Hydrogen peroxide <=> Heme + 2 CO2 + 4 H2O (R11522, EC 1.3.98.5). Catalysed by hydrogen peroxide-dependent heme synthase: MT7199_2708.

Reaction sequence 3
1) L-Glutamyl-tRNA(Glu) => (S)-4-Amino-5-oxopentanoate. Reaction R04109 (MT7199_0523), as in step 1 of reaction sequence 2.
2) (S)-4-Amino-5-oxopentanoate => 5-Aminolevulinate. Reaction R02272 (MT7199_0538), as in step 2 of reaction sequence 2.
3) 5-Aminolevulinate => Porphobilinogen. Reaction R00036 (MT7199_0526), as in step 3 of reaction sequence 2.
4) Porphobilinogen => Hydroxymethylbilane. Reaction R00084 (MT7199_0524), as in step 4 of reaction sequence 2.
5) Hydroxymethylbilane => Uroporphyrinogen III. Reaction R03165 (MT7199_0265, MT7199_0525), as in step 5 of reaction sequence 2.
6) Uroporphyrinogen III => Precorrin 2. 2 S-Adenosyl-L-methionine + Uroporphyrinogen III <=> 2 S-Adenosyl-L-homocysteine + Precorrin 2 (R03194, EC 2.1.1.107). Catalysed by uroporphyrin-III C-methyltransferase / precorrin-2 dehydrogenase / sirohydrochlorin ferrochelatase: cysG (MT7199_2879); uroporphyrinogen III methyltransferase / synthase: MT7199_0525.
7) Precorrin 2 => Sirohydrochlorin. Precorrin 2 + NAD+ <=> Sirohydrochlorin + NADH + H+ (R03947, EC 1.3.1.76). Catalysed by uroporphyrin-III C-methyltransferase / precorrin-2 dehydrogenase / sirohydrochlorin ferrochelatase: cysG.
8) Sirohydrochlorin => Siroheme. Siroheme + 2 H+ <=> Fe2+ + Sirohydrochlorin (R02864, EC 4.99.1.4). Catalysed by uroporphyrin-III C-methyltransferase / precorrin-2 dehydrogenase / sirohydrochlorin ferrochelatase: cysG.

Reaction sequence 4
1) UMP <=> UDP. ATP + UMP <=> ADP + UDP (R00158, EC 2.7.4.22). Catalysed by uridylate kinase: MT7199_2915.
2) UDP <=> UTP. ATP + UDP <=> ADP + UTP (R00156, EC 2.7.4.6). Catalysed by nucleoside-diphosphate kinase: MT7199_2478.
3) UTP => CTP. ATP + UTP + Ammonia <=> ADP + Orthophosphate + CTP (R00571, EC 6.3.4.2). Catalysed by CTP synthase: MT7199_1721. Alternatively: ATP + UTP + L-Glutamine + H2O <=> ADP + Orthophosphate + CTP + L-Glutamate (R00573, EC 6.3.4.2). Catalysed by CTP synthase: MT7199_1721.
4) CTP <=> CDP. ATP + CDP <=> ADP + CTP (R00570, EC 2.7.4.6). Catalysed by nucleoside-diphosphate kinase: MT7199_2478.

Reaction sequence 5
1) L-Aspartate => Iminoaspartate. L-Aspartate + Oxygen <=> Iminoaspartate + Hydrogen peroxide (R00481, EC 1.4.3.16). Catalysed by L-aspartate oxidase: MT7199_1615.
2) Iminoaspartate => Quinolinate. Quinolinate + 2 H2O + Orthophosphate <=> Iminoaspartate + Glycerone phosphate (R04292, EC 2.5.1.72). Catalysed by quinolinate synthase: nadA (MT7199_1614).
3) Quinolinate => Nicotinate D-ribonucleotide. Nicotinate D-ribonucleotide + Diphosphate + CO2 <=> Quinolinate + 5-Phospho-alpha-D-ribose 1-diphosphate (R03348, EC 2.4.2.19). Catalysed by nicotinate-nucleotide pyrophosphorylase (carboxylating): MT7199_1616.
4) Nicotinate D-ribonucleotide => Deamino-NAD+. ATP + Nicotinate D-ribonucleotide <=> Diphosphate + Deamino-NAD+ (R03005, EC 2.7.7.18). Catalysed by nicotinate-nucleotide adenylyltransferase: MT7199_2453.
5) Deamino-NAD+ => NAD+. ATP + Deamino-NAD+ + L-Glutamine + H2O <=> AMP + Diphosphate + NAD+ + L-Glutamate (R00257, EC 6.3.5.1). Catalysed by NAD+ synthase (glutamine-hydrolysing): nadE (MT7199_2470).

Reaction sequence 6
1) L-Valine <=> 3-Methyl-2-oxobutanoic acid. L-Valine + 2-Oxoglutarate <=> 3-Methyl-2-oxobutanoic acid + L-Glutamate (R01214, EC 2.6.1.42). Catalysed by branched-chain amino acid aminotransferase: MT7199_2240.
2) 3-Methyl-2-oxobutanoic acid => 2-Dehydropantoate. 5,10-Methylenetetrahydrofolate + 3-Methyl-2-oxobutanoic acid + H2O <=> Tetrahydrofolate + 2-Dehydropantoate (R01226, EC 2.1.2.11). Catalysed by 3-methyl-2-oxobutanoate hydroxymethyltransferase: MT7199_2256.
3) 2-Dehydropantoate => (R)-Pantoate. (R)-Pantoate + NADP+ <=> 2-Dehydropantoate + NADPH + H+ (R02472, EC 1.1.1.169). Catalysed by 2-dehydropantoate 2-reductase: MT7199_2604.
4) New starting compound: L-Aspartate => beta-Alanine. L-Aspartate <=> beta-Alanine + CO2 (R00489, EC 4.1.1.11). Catalysed by aspartate 1-decarboxylase: MT7199_3664.
5) (R)-Pantoate + beta-Alanine => Pantothenate. ATP + (R)-Pantoate + beta-Alanine <=> AMP + Diphosphate + Pantothenate (R02473, EC 6.3.2.1). Catalysed by pantoate--beta-alanine ligase: MT7199_3665.

Reaction sequence 7
1) Pantothenate => D-4'-Phosphopantothenate. ATP + Pantothenate <=> ADP + D-4'-Phosphopantothenate (R03018, EC 2.7.1.33). Catalysed by type I pantothenate kinase: coaA (MT7199_1119); type III pantothenate kinase: MT7199_3663.
2) D-4'-Phosphopantothenate => (R)-4'-Phosphopantothenoyl-L-cysteine. CTP + D-4'-Phosphopantothenate + L-Cysteine <=> CMP + Diphosphate + (R)-4'-Phosphopantothenoyl-L-cysteine (R04231, EC 6.3.2.5). Catalysed by phosphopantothenoylcysteine decarboxylase / phosphopantothenate---cysteine ligase: MT7199_1421.
3) (R)-4'-Phosphopantothenoyl-L-cysteine => Pantetheine 4'-phosphate. (R)-4'-Phosphopantothenoyl-L-cysteine <=> Pantetheine 4'-phosphate + CO2 (R03269, EC 4.1.1.36). Catalysed by phosphopantothenoylcysteine decarboxylase / phosphopantothenate---cysteine ligase: MT7199_1421.
4) Pantetheine 4'-phosphate => Dephospho-CoA. ATP + Pantetheine 4'-phosphate <=> Diphosphate + Dephospho-CoA (R03035, EC 2.7.7.3). Catalysed by pantetheine-phosphate adenylyltransferase: MT7199_3000.
5) Dephospho-CoA => CoA. ATP + Dephospho-CoA <=> ADP + CoA (R00130, EC 2.7.1.24). Catalysed by dephospho-CoA kinase: MT7199_1651.

Reaction sequence 8
1) Pimeloyl-[acyl-carrier protein] => 8-Amino-7-oxononanoate. Pimeloyl-[acyl-carrier protein] + L-Alanine <=> 8-Amino-7-oxononanoate + Acyl-carrier protein + CO2 (R10124, EC 2.3.1.47). Catalysed by 8-amino-7-oxononanoate synthase: bioF2 (MT7199_0032), MT7199_1605.
2) New starting compound: Pimeloyl-CoA => 8-Amino-7-oxononanoate. Pimeloyl-CoA + L-Alanine <=> 8-Amino-7-oxononanoate + CoA + CO2 (R03210, EC 2.3.1.47). Catalysed by 8-amino-7-oxononanoate synthase: bioF2, MT7199_1605.
3) 8-Amino-7-oxononanoate => 7,8-Diaminononanoate. S-Adenosyl-L-methionine + 8-Amino-7-oxononanoate <=> S-Adenosyl-4-methylthio-2-oxobutanoate + 7,8-Diaminononanoate (R03231, EC 2.6.1.62). Catalysed by adenosylmethionine---8-amino-7-oxononanoate aminotransferase: MT7199_1604.
4) 7,8-Diaminononanoate => Dethiobiotin. ATP + 7,8-Diaminononanoate + CO2 <=> ADP + Orthophosphate + Dethiobiotin (R03182, EC 6.3.3.3). Catalysed by dethiobiotin synthetase: MT7199_1606.
5) Dethiobiotin => Biotin. Dethiobiotin + Sulfur donor + 2 S-Adenosyl-L-methionine + 2 e- + 2 H+ <=> Biotin + 2 L-Methionine + 2 5'-Deoxyadenosine (R01078, EC 2.8.1.6). Catalysed by biotin synthase: MT7199_1609.

Reaction sequence 9
1) IMP => N6-(1,2-Dicarboxyethyl)-AMP. GTP + IMP + L-Aspartate <=> GDP + Orthophosphate + N6-(1,2-Dicarboxyethyl)-AMP (R01135, EC 6.3.4.4). Catalysed by adenylosuccinate synthase: MT7199_0363.
2) N6-(1,2-Dicarboxyethyl)-AMP => AMP. N6-(1,2-Dicarboxyethyl)-AMP <=> Fumarate + AMP (R01083, EC 4.3.2.2). Catalysed by adenylosuccinate lyase: MT7199_0798.
3) AMP => ADP. ATP + AMP <=> 2 ADP (R00127, EC 2.7.4.3). Catalysed by adenylate kinase: MT7199_0752.
4) ADP => ATP. ATP + NDP <=> ADP + Nucleoside triphosphate (R00331, EC 2.7.4.6). Catalysed by nucleoside-diphosphate kinase: MT7199_2478.

Reaction sequence 10
1) Octanoyl-[acp] => [Lipoyl-carrier protein E2]-N6-octanoyl-L-lysine. Octanoyl-[acp] + Lipoyl-carrier protein E2 <=> [Lipoyl-carrier protein E2]-N6-octanoyl-L-lysine + Acyl-carrier protein (R12427, EC 2.3.1.181). Catalysed by lipoyl(octanoyl) transferase: MT7199_2247.
2) [Lipoyl-carrier protein E2]-N6-octanoyl-L-lysine => Enzyme N6-(dihydrolipoyl)lysine. [Lipoyl-carrier protein E2]-N6-octanoyl-L-lysine + [Fe-S] cluster scaffold protein carrying a [4Fe-4S]2+ cluster + 2 S-Adenosyl-L-methionine + 2 Reduced [2Fe-2S] ferredoxin + 8 H+ <=> Enzyme N6-(dihydrolipoyl)lysine + [Fe-S] cluster scaffold protein + 2 Hydrogen sulfide + 4 Fe2+ + 2 L-Methionine + 2 5'-Deoxyadenosine + 2 Oxidized [2Fe-2S] ferredoxin (R12423, EC 2.8.1.8). Catalysed by lipoyl synthase: MT7199_2248.
3) From the substrate of step 1: Octanoyl-[acp] => [Glycine cleavage system H]-N6-octanoyl-L-lysine. Octanoyl-[acp] + Glycine cleavage system H <=> [Glycine cleavage system H]-N6-octanoyl-L-lysine + Acyl-carrier protein (R12428, EC 2.3.1.181). Catalysed by lipoyl(octanoyl) transferase: MT7199_2247.
4) [Glycine cleavage system H]-N6-octanoyl-L-lysine => Dihydrolipoylprotein. [Glycine cleavage system H]-N6-octanoyl-L-lysine + [Fe-S] cluster scaffold protein carrying a [4Fe-4S]2+ cluster + 2 S-Adenosyl-L-methionine + 2 Reduced [2Fe-2S] ferredoxin + 8 H+ <=> Dihydrolipoylprotein + [Fe-S] cluster scaffold protein + 2 Hydrogen sulfide + 4 Fe2+ + 2 L-Methionine + 2 5'-Deoxyadenosine + 2 Oxidized [2Fe-2S] ferredoxin (R12424, EC 2.8.1.8). Catalysed by lipoyl synthase: MT7199_2248.

Reaction sequence 11 (genes listed for only part of it)
1) Uroporphyrinogen III => Precorrin 2. Reaction R03194 (cysG, MT7199_0525), as in step 6 of reaction sequence 3.
2) Precorrin 2 => Precorrin 3A. S-Adenosyl-L-methionine + Precorrin 2 <=> S-Adenosyl-L-homocysteine + Precorrin 3A + H+ (R03948, EC 2.1.1.130). Catalysed by precorrin-2 C20-methyltransferase / precorrin-3B C17-methyltransferase: MT7199_2097.
3) Precorrin 3A => Precorrin 3B. Precorrin 3A + Oxygen + NADH + H+ <=> Precorrin 3B + NAD+ + H2O (R05217, EC 1.14.13.83). Catalysed by precorrin-3B synthase: MT7199_2095.
4) Precorrin 3B => Precorrin 4. S-Adenosyl-L-methionine + Precorrin 3B <=> S-Adenosyl-L-homocysteine + Precorrin 4 (R05180, EC 2.1.1.131). Catalysed by precorrin-2 C20-methyltransferase / precorrin-3B C17-methyltransferase: MT7199_2097.
5) Precorrin 4 => Precorrin 5. S-Adenosyl-L-methionine + Precorrin 4 <=> S-Adenosyl-L-homocysteine + Precorrin 5 (R05181, EC 2.1.1.133). Catalysed by precorrin-4/cobalt-precorrin-4 C11-methyltransferase: MT7199_2102.
6) Precorrin 5 => Precorrin 6X. Reaction R05219.
7) Precorrin 6X => Precorrin 6Y. Precorrin 6Y + NADP+ <=> Precorrin 6X + NADPH + H+ (R05150, EC 1.3.1.54). Catalysed by precorrin-6A/cobalt-precorrin-6A reductase: MT7199_2101.
8) Precorrin 6Y => Precorrin 8X. 2 S-Adenosyl-L-methionine + Precorrin 6Y <=> 2 S-Adenosyl-L-homocysteine + Precorrin 8X + CO2 (R05149, EC 2.1.1.132). Catalysed by precorrin-6B C5,15-methyltransferase / cobalt-precorrin-6B C5,C15-methyltransferase: MT7199_2103.
9) Precorrin 8X <=> Hydrogenobyrinate (R05177, EC 5.4.99.61). Catalysed by precorrin-8X/cobalt-precorrin-8 methylmutase: cobH (MT7199_2096).
10) Hydrogenobyrinate => Hydrogenobyrinate a,c diamide. Hydrogenobyrinate + 2 L-Glutamine + 2 ATP + 2 H2O <=> Hydrogenobyrinate a,c diamide + 2 Orthophosphate + 2 L-Glutamate + 2 ADP (R05224, EC 6.3.5.9). Catalysed by cobyrinic acid a,c-diamide synthase: MT7199_2880.
11) Hydrogenobyrinate a,c diamide => Cob(II)yrinate a,c diamide. Hydrogenobyrinate a,c diamide + Cobalt ion + ATP + H2O <=> Cob(II)yrinate a,c diamide + Orthophosphate + ADP + H+ (R05227, EC 6.6.1.2). Catalysed by cobaltochelatase CobN: MT7199_2092.

Reaction sequence 12 (genes listed for only part of it)
1) L-Glutamate => L-Glutamyl-tRNA(Glu). tRNA(Glu) + L-Glutamate + ATP <=> L-Glutamyl-tRNA(Glu) + Diphosphate + AMP (R05578, EC 6.1.1.17). Catalysed by glutamyl-tRNA synthetase: MT7199_3028.
2) L-Glutamyl-tRNA(Glu) => (S)-4-Amino-5-oxopentanoate. Reaction R04109 (MT7199_0523), as in step 1 of reaction sequence 2.
3) (S)-4-Amino-5-oxopentanoate => 5-Aminolevulinate. Reaction R02272 (MT7199_0538), as in step 2 of reaction sequence 2.
4) 5-Aminolevulinate => Porphobilinogen. Reaction R00036 (MT7199_0526), as in step 3 of reaction sequence 2.
5) Porphobilinogen => Hydroxymethylbilane. Reaction R00084 (MT7199_0524), as in step 4 of reaction sequence 2.
6) Hydroxymethylbilane => Uroporphyrinogen III. Reaction R03165 (MT7199_0265, MT7199_0525), as in step 5 of reaction sequence 2.
7) Uroporphyrinogen III => Coproporphyrinogen III. Reaction R03197 (MT7199_2710), as in step 6 of reaction sequence 2.
8) Coproporphyrinogen III => Protoporphyrinogen IX. Reaction R03220 or R06895.
9) Protoporphyrinogen IX => Protoporphyrin. Protoporphyrinogen IX + 3 Oxygen <=> Protoporphyrin + 3 Hydrogen peroxide (R03222, EC 1.3.3.4). Catalysed by protoporphyrinogen/coproporphyrinogen III oxidase: MT7199_2709.
10) Protoporphyrin => Heme. Protoporphyrin + Fe2+ <=> Heme + 2 H+ (R00310, EC 4.98.1.1). Catalysed by protoporphyrin/coproporphyrin ferrochelatase: MT7199_1517.

Reaction sequence 13 (genes listed for only part of it)
1) GTP => 2,5-Diamino-6-(5-phospho-D-ribosylamino)pyrimidin-4(3H)-one. GTP + 4 H2O <=> Formate + 2,5-Diamino-6-(5-phospho-D-ribosylamino)pyrimidin-4(3H)-one + 2 Orthophosphate (R00425, EC 3.5.4.25). Catalysed by 3,4-dihydroxy 2-butanone 4-phosphate synthase / GTP cyclohydrolase II: MT7199_1446, MT7199_1966.
2) 2,5-Diamino-6-(5-phospho-D-ribosylamino)pyrimidin-4(3H)-one => 5-Amino-6-(5'-phosphoribosylamino)uracil. 2,5-Diamino-6-(5-phospho-D-ribosylamino)pyrimidin-4(3H)-one + H2O <=> 5-Amino-6-(5'-phosphoribosylamino)uracil + Ammonia (R03459, EC 3.5.4.26). Catalysed by diaminohydroxyphosphoribosylaminopyrimidine deaminase / 5-amino-6-(5-phosphoribosylamino)uracil reductase: ribG (MT7199_1440).
3) 5-Amino-6-(5'-phosphoribosylamino)uracil => 5-Amino-6-(5'-phospho-D-ribitylamino)uracil. 5-Amino-6-(5'-phospho-D-ribitylamino)uracil + NADP+ <=> 5-Amino-6-(5'-phosphoribosylamino)uracil + NADPH + H+ (R03458, EC 1.1.1.193). Catalysed by diaminohydroxyphosphoribosylaminopyrimidine deaminase / 5-amino-6-(5-phosphoribosylamino)uracil reductase: ribG.
4) 5-Amino-6-(5'-phospho-D-ribitylamino)uracil => 5-Amino-6-(1-D-ribitylamino)uracil. Reaction R07280.
5) New starting compound: D-Ribulose 5-phosphate => L-3,4-Dihydroxybutan-2-one 4-phosphate. D-Ribulose 5-phosphate <=> L-3,4-Dihydroxybutan-2-one 4-phosphate + Formate (R07281, EC 4.1.99.12). Catalysed by 3,4-dihydroxy 2-butanone 4-phosphate synthase / GTP cyclohydrolase II: MT7199_1446, MT7199_1966.
6) 5-Amino-6-(1-D-ribitylamino)uracil + L-3,4-Dihydroxybutan-2-one 4-phosphate => 6,7-Dimethyl-8-(D-ribityl)lumazine. 5-Amino-6-(1-D-ribitylamino)uracil + L-3,4-Dihydroxybutan-2-one 4-phosphate <=> 6,7-Dimethyl-8-(D-ribityl)lumazine + 2 H2O + Orthophosphate (R04457, EC 2.5.1.78). Catalysed by 6,7-dimethyl-8-ribityllumazine synthase: ribH (MT7199_1447).
7) 6,7-Dimethyl-8-(D-ribityl)lumazine => Riboflavin. 2 6,7-Dimethyl-8-(D-ribityl)lumazine <=> Riboflavin + 5-Amino-6-(1-D-ribitylamino)uracil (R00066, EC 2.5.1.9). Catalysed by riboflavin synthase: MT7199_1443.
8) Riboflavin => FMN. ATP + Riboflavin <=> ADP + FMN (R00549, EC 2.7.1.26). Catalysed by riboflavin kinase / FMN adenylyltransferase: ribF (MT7199_2819).
9) FMN => FAD. ATP + FMN <=> Diphosphate + FAD (R00161, EC 2.7.7.2). Catalysed by riboflavin kinase / FMN adenylyltransferase: ribF.

Reaction sequence 14 (genes listed for only part of it)
1) Chorismate <=> Isochorismate. Reaction R01717.
2) Isochorismate => 2-Succinyl-5-enolpyruvyl-6-hydroxy-3-cyclohexene-1-carboxylate. Isochorismate + 2-Oxoglutarate <=> 2-Succinyl-5-enolpyruvyl-6-hydroxy-3-cyclohexene-1-carboxylate + CO2 (R08165, EC 2.2.1.9). Catalysed by 2-succinyl-5-enolpyruvyl-6-hydroxy-3-cyclohexene-1-carboxylate synthase: MT7199_0569.
3) 2-Succinyl-5-enolpyruvyl-6-hydroxy-3-cyclohexene-1-carboxylate => (1R,6R)-6-Hydroxy-2-succinylcyclohexa-2,4-diene-1-carboxylate. Reaction R08166.

This pathway is Biosynthesis of cofactors - Mycobacterium tuberculosis 7199-99.
KEGG pathway mtub01240
Class: Pathway map
